One subsystem of 79880.20 (emmamglass/ProbioticsAndWomensHealth), a genome-scale metabolic model of Shouchella clausii: 5 reactions and 3 genes.
The model file names no subsystems; reactions are grouped by the subsystem or pathway that their identifiers have in BiGG, VMH, KEGG or MetaCyc, so a group may be only a fragment of its pathway.
Identifiers like bacc:BRDCF_p905 are KEGG genes, often of other species, which seem to stand in for this genome's matching genes.

1. Udp-2,3-Bis(3-Hydroxytetradecanoyl)Glucosamine:2,3-Bis-(3-Hydroxytetradecanoyl)-Alpha-D-Glucosaminyl-1-Phosphate 2,3-Bis(3-Hydroxytetradecanoyl)-Glucosaminyltransferase, EC 2.4.1.182
   UDP-2,3-bis(3-hydroxytetradecanoyl)glucosamine + Lipid X ⇌ Lipid A disaccharide + UDP  (cytosol)
   Genes: bacc:BRDCF_p905

2. D-Glycero-Alpha-D-Manno-Heptose 1,7-Bisphosphate 7-Phosphohydrolase, EC 3.1.3.83
   (5R)-5-[(1R)-1-hydroxy-2-(phosphonatooxy)ethyl]-1-O-phosphonato-alpha-D-lyxopyranose + H2O ⇌ 1-O-phosphonato-D-glycero-alpha-D-manno-heptopyranose + Phosphate  (cytosol)
   Genes: bcl:ABC1953

3. D-Glycero-Beta-D-Manno-Heptose 1,7-Bisphosphate 7-Phosphohydrolase, EC 3.1.3.82
   D-Glycero-D-manno-heptose1-7-bisphosphate + H2O ⇌ D-Glycero-D-manno-heptose1-phosphate + Phosphate  (cytosol)
   Genes: bcl:ABC1953

4. sedoheptulose 7-phosphate isomerase, EC 5.3.1.28
   Sedoheptulose7-phosphate ⇌ D-Glycero-D-manno-heptose7-phosphate  (cytosol)
   Genes: pbp:STSP1_00689

5. D-glycero-alpha-D-manno-heptose 7-phosphate aldose-ketose-isomerase, EC 5.3.1.28
   Sedoheptulose7-phosphate ⇌ (5R)-5-[(1R)-1-hydroxy-2-(phosphonatooxy)ethyl]-alpha-D-lyxopyranose  (cytosol)
   Genes: pbp:STSP1_00689

Subsystem: Lipopolysaccharide biosynthesis